61645.240 (emmamglass/ProbioticsAndWomensHealth): Phenylalanine metabolism
Organism: Enterobacter asburiae
23 reactions and 40 genes.
The model file names no subsystems; reactions are grouped by the subsystem or pathway that their identifiers have in BiGG, VMH, KEGG or MetaCyc, so a group may be only a fragment of its pathway.
Gene identifiers with a prefix, such as enx:NI40_010455, appear to be sequence matches in KEGG and can belong to other species.

reaction | equation | compartment | EC | gene rule | PMID
rxn37816_c: 2,3-Dehydroadipyl-Coa Hydratase | (3S)-3-Hydroxyadipyl-CoA <-> H2O + 5-Carboxy-2-pentenoyl-CoA | cytosol | 4.2.1.17 | enx:NI40_010455 or eau:DI57_19555 or eau:DI57_03475 or dex:HWD60_13890 | -
rxn38535_c: 3-oxo-5,6-dehydrosuberyl-CoA thiolase | (5Z)-7-carboxy-3-oxohept-5-enoyl-CoA + CoA <-> 5-Carboxy-2-pentenoyl-CoA + Acetyl-CoA | cytosol | 2.3.1.16 | enx:NI40_010475 or eau:DI57_08505 | -
rxn00598_c: Succinyl-CoA:acetyl-CoA C-acyltransferase | Succinyl-CoA + Acetyl-CoA <-> 3-Oxoadipyl-CoA + CoA | cytosol | 2.3.1.-, 2.3.1.16, 2.3.1.174 | enx:NI40_010475 or ecln:ECNIH4_21675 or echg:FY206_17415 | -
rxn37809_c: 3-Hydroxyadipyl-Coa Dehydrogenase | NAD + (3S)-3-Hydroxyadipyl-CoA <-> NADH + H+ + 3-Oxoadipyl-CoA | cytosol | 1.1.1.157, 1.1.1.35 | enx:NI40_010465 or eau:DI57_19555 or eau:DI57_03475 | -
rxn32711_c: Acetaldehyde Dehydrogenase (Acetylating) | NAD + CoA + Acetaldehyde <-> NADH + Acetyl-CoA + H+ | cytosol | 1.2.1.10 | enx:NI40_012850 | -
rxn33688_c: Caffeoyl-CoA O-methyltransferase | Caffeoyl-CoA + S-Adenosyl-L-methionine <-> Feruloyl-CoA + S-Adenosyl-homocysteine + H+ | cytosol | 2.1.1.104 | rca:Rcas_1933 | -
rxn38254_c: Phenylalanine Transaminase | L-Glutamate + Phenylpyruvate <-> 2-Oxoglutarate + L-Phenylalanine | cytosol | 2.6.1.1, 2.6.1.5, 2.6.1.57 | enx:NI40_007210 or enx:NI40_014465 or cku:UL82_00420 or enx:NI40_001475 | -
rxn32630_c: L-Phenylalanine:Oxygen Oxidoreductase (Decarboxylating) | O2 + L-Phenylalanine -> H2O + CO2 + 2-Phenylacetamide | cytosol | 1.11.1.21, 1.11.1.7, 1.13.12.9 | enx:NI40_021655 | -
rxn32389_c: 2-phenylacetamide amidohydrolase | 2-Phenylacetamide + H2O + H+ <-> NH3 + PACT | cytosol | 3.5.1.4 | lagg:B0E33_10030 or lxl:KDY119_03100 | -
rxn30045_c: Phenylacetate-Coa Ligase | PACT + ATP + CoA -> PPi + AMP + 2 H+ + Phenylacetyl-CoA | cytosol | 6.2.1.30 | enx:NI40_010480 or dov:DSCO28_35770 or dwd:DSCW_47150 or dba:Dbac_1405 or dalk:DSCA_28400 | -
rxn16679_c: Phenylacetyl-Coa:Oxygen Oxidoreductase (1,2-Epoxidizing) | O2 + Phenylacetyl-CoA + NADPH + H+ -> 2-(1,2-Epoxy-1,2-dihydrophenyl)acetyl-CoA + H2O + NADP | cytosol | 1.14.13.149 | enx:NI40_010440 or enx:NI40_010450 or enc:ECL_02152 or enx:NI40_010445 or stri:C7M71_008160 or ern:BFV67_09825 | -
rxn16681_c: R09840 | H2O + Phenylacetyl-CoA -> 2-phenylacetate + CoA + H+ | cytosol | 3.1.2.- | enx:NI40_010470 | -
rxn04999_c: phenylacetyl-CoA:quinone oxidoreductase | H2O + 2 Chinone + Phenylacetyl-CoA <-> Phenylglyoxylyl-CoA + 2 Quinol | cytosol | 1.17.5.1 | tmz:Tmz1t_0200 | -
rxn05047_c: phenylglyoxylyl-CoA hydrolase | H2O + Phenylglyoxylyl-CoA -> CoA + H+ + Benzoylformate | cytosol | 3.1.2.25 | tmz:Tmz1t_0200 | -
rxn29989_c: Aldehyde Dehydrogenase (Phenylacetaldehyde, Nad) | H2O + NAD + alpha-Tolualdehyde <-> NADH + H+ + PACT | cytosol | 1.2.1.39, 1.2.1.5 | enx:NI40_010405 | -
rxn00497_c: L-Phenylalanine Carboxy-Lyase (Phenylethylamine-Forming) | L-Phenylalanine + H+ -> Phenethylamine + CO2 | cytosol | 4.1.1.28, 4.1.1.53 | mag:amb2852 | -
rxn19157_c: Aminephen-Rxn.P | Phenethylamine + H2O + O2 -> alpha-Tolualdehyde + NH3 + H2O2 | cytosol | 1.4.3.21, 1.4.3.4, 1.4.3.6 | eau:DI57_08545 | -
rxn16677_c: 2-oxepin-2(3H)-ylideneacetyl-CoA hydrolyase | 2-Oxepin-2(3H)-ylideneacetyl-CoA + H2O <-> (5Z)-3,8-dioxooct-5-enoyl-CoA | cytosol | 3.3.2.12, 3.7.1.16 | enx:NI40_010425 | -
rxn16661_c: 3-Oxo-5,6-Dehydrosuberyl-Coa Semialdehyde:Nadp+ Oxidoreductase | (5Z)-3,8-dioxooct-5-enoyl-CoA + H2O + NADP <-> (5Z)-7-carboxy-3-oxohept-5-enoyl-CoA + NADPH + 2 H+ | cytosol | 1.17.1.7, 1.2.1.91 | enx:NI40_010425 | -
rxn01893_c: 2-oxopent-4-enoate hydratase | Oxopent-4-enoate + H2O <-> 4-Hydroxy-2-oxovalerate | cytosol | 4.2.1.80 | ebw:BWG_0239 | -
rxn01610_c: Phenylpropanoate:NAD+ delta2-oxidoreductase | (E)-Cinnamate + NADH + H+ <-> Phenylpropanoate + NAD | cytosol | 1.3.1.31 | tep:TepRe1_1798 | -
rxn01037_c: N-Benzoylglycine amidohydrolase | Hippurate + H2O <-> Glycine + Benzoate | cytosol | 3.5.1.32 | acid:CBP33_16450 or bcai:K788_0000019 or lne:FZC33_21185 | -
rxn16678_c: 2-(1,2-Epoxy-1,2-Dihydrophenyl)Acetyl-Coa Isomerase | 2-Oxepin-2(3H)-ylideneacetyl-CoA -> 2-(1,2-Epoxy-1,2-dihydrophenyl)acetyl-CoA | cytosol | 5.3.3.18 | eau:DI57_08505 | -